A KEGG organism pathway
Organism: Streptomyces peucetius subsp. caesius (Prokaryotes > Bacteria > Actinomycetota > Streptomyces) (part 6 of 8)
Genes are placed on KEGG's reference pathway by orthology. The organism may not use every step.

Further reactions
* Ubiquinone + NADH + H+ => Ubiquinol + NAD+. Ubiquinone + NADH + H+ + 4 H+ <=> Ubiquinol + NAD+ + 4 H+ (R11945, EC 7.1.1.2). Catalysed by NADH-quinone oxidoreductase subunit A: CGZ69_20605, CGZ69_20775; NADH-quinone oxidoreductase subunit B: CGZ69_20610, CGZ69_20780; NADH-quinone oxidoreductase subunit C: CGZ69_20615, CGZ69_20785; NADH-quinone oxidoreductase subunit D: CGZ69_19900, CGZ69_20620; NADH-quinone oxidoreductase subunit E: CGZ69_20625; NADH-quinone oxidoreductase subunit F: CGZ69_20630; NADH-quinone oxidoreductase subunit G: CGZ69_20635; NADH-quinone oxidoreductase subunit H: CGZ69_20640, CGZ69_20790; NADH-quinone oxidoreductase subunit I: CGZ69_20645, CGZ69_20795; NADH-quinone oxidoreductase subunit J: CGZ69_20650, CGZ69_20800; NADH-quinone oxidoreductase subunit K: CGZ69_20655, CGZ69_20805; NADH-quinone oxidoreductase subunit L: CGZ69_20660, CGZ69_20810; NADH-quinone oxidoreductase subunit M: CGZ69_20665, CGZ69_20815; NADH-quinone oxidoreductase subunit N: CGZ69_20670, CGZ69_20820.
* D-Ribose 5-phosphate <=> 5-Phospho-alpha-D-ribose 1-diphosphate. ATP + D-Ribose 5-phosphate <=> AMP + 5-Phospho-alpha-D-ribose 1-diphosphate (R01049, EC 2.7.6.1). Catalysed by ribose-phosphate pyrophosphokinase: CGZ69_14235.
* ADP + Orthophosphate <=> ATP + H2O. ATP + H2O <=> ADP + Orthophosphate (R00086, EC 3.6.1.15). Catalysed by nucleoside-triphosphatase: CGZ69_32085.
* D-Ribose 5-phosphate + D-Glyceraldehyde 3-phosphate + L-Glutamine <=> Pyridoxal phosphate. D-Ribose 5-phosphate + D-Glyceraldehyde 3-phosphate + L-Glutamine <=> Pyridoxal phosphate + L-Glutamate + 3 H2O + Orthophosphate (R10089, EC 4.3.3.6). Catalysed by pyridoxal 5'-phosphate synthase pdxS subunit: CGZ69_06085; pyridoxal 5'-phosphate synthase pdxT subunit: pdxT (CGZ69_06080).
* 2-Oxoadipate <=> Glutaryl-CoA. 2-Oxoadipate + CoA + NAD+ <=> Glutaryl-CoA + CO2 + NADH + H+ (R01933, EC 1.2.1.-). Catalysed by dihydrolipoyl dehydrogenase: lpdA.
* Cadaverine <=> N-Hydroxycadaverine. Cadaverine + FADH2 + Oxygen <=> N-Hydroxycadaverine + FAD + H2O (R13598, EC 1.14.13.-). Catalysed by putrescine/cadaverine/1,3-diaminopropane N-hydroxylase: CGZ69_08620.
* Malonyl-[acyl-carrier protein] + Hexadecanoyl-[acp] <=> 3-Oxostearoyl-[acp]. Hexadecanoyl-[acp] + Malonyl-[acyl-carrier protein] <=> 3-Oxostearoyl-[acp] + Acyl-carrier protein + CO2 (R07762, EC 2.3.1.179). Catalysed by 3-oxoacyl-[acyl-carrier-protein] synthase II: CGZ69_11020, CGZ69_15110, CGZ69_15120, CGZ69_15125, CGZ69_26975, CGZ69_26985.
* 3-Oxostearoyl-[acp] <=> (3R)-3-Hydroxyoctadecanoyl-[acyl-carrier protein]. 3-Oxostearoyl-[acp] + NADPH + H+ <=> (3R)-3-Hydroxyoctadecanoyl-[acyl-carrier protein] + NADP+ (R07763, EC 1.1.1.100). Catalysed by 3-oxoacyl-[acyl-carrier protein] reductase: CGZ69_05185, fabG, CGZ69_07855, CGZ69_25330, CGZ69_26815, CGZ69_30190.
* (3R)-3-Hydroxyoctadecanoyl-[acyl-carrier protein] <=> (2E)-Octadecenoyl-[acp]. (3R)-3-Hydroxyoctadecanoyl-[acyl-carrier protein] <=> (2E)-Octadecenoyl-[acp] + H2O (R07764, EC 2.3.1.-, 4.2.1.-). Catalysed by 3-hydroxyacyl-[acyl-carrier-protein] dehydratase: CGZ69_15105, CGZ69_15115, CGZ69_27025, CGZ69_27030.
* Retinol <=> Retinal. Retinol + NAD+ <=> Retinal + NADH + H+ (R02124, EC 1.1.1.1). Catalysed by S-(hydroxymethyl)glutathione dehydrogenase / alcohol dehydrogenase: CGZ69_07090, CGZ69_10330, CGZ69_32360; alcohol dehydrogenase, propanol-preferring: CGZ69_30750.
* CoA <=> Acyl-carrier protein. CoA + Apo-[acyl-carrier protein] <=> Adenosine 3',5'-bisphosphate + Acyl-carrier protein (R01625, EC 2.7.8.7, 2.7.8.-). Catalysed by holo-[acyl-carrier protein] synthase: acpS (CGZ69_15100), CGZ69_21290; enterobactin synthetase component D / holo-[acyl-carrier protein] synthase: CGZ69_28005; 4'-phosphopantetheinyl transferase: CGZ69_03745, CGZ69_04570, CGZ69_26940.
* Hexadecanoyl-[acp] <=> Hexadecenoyl-[acyl-carrier protein]. Hexadecanoyl-[acp] + 2 Reduced ferredoxin + Oxygen + 2 H+ <=> Hexadecenoyl-[acyl-carrier protein] + 2 Oxidized ferredoxin + 2 H2O (R08161, EC 1.14.19.2). Catalysed by acyl-[acyl-carrier protein] desaturase: CGZ69_31540.
* Acetoacetyl-CoA <=> Acetoacetate. Succinyl-CoA + Acetoacetate <=> Succinate + Acetoacetyl-CoA (R00410, EC 2.8.3.5). Catalysed by 3-oxoacid CoA-transferase subunit A: CGZ69_05785; 3-oxoacid CoA-transferase subunit B: CGZ69_05790.
* Acetoacetyl-CoA <=> (S)-3-Hydroxybutanoyl-CoA. (S)-3-Hydroxybutanoyl-CoA + NADP+ <=> Acetoacetyl-CoA + NADPH + H+ (R01976, EC 1.1.1.157). Catalysed by 3-hydroxybutyryl-CoA dehydrogenase: CGZ69_06450, CGZ69_18200, CGZ69_24775, CGZ69_30590.
* (S)-3-Hydroxybutanoyl-CoA <=> (R)-3-Hydroxybutanoyl-CoA (R03276, EC 5.1.2.3). Catalysed by 3-hydroxyacyl-CoA dehydrogenase / enoyl-CoA hydratase / 3-hydroxybutyryl-CoA epimerase: CGZ69_31655.
* Butanoyl-CoA <=> Crotonoyl-CoA. Butanoyl-CoA + NADP+ <=> Crotonoyl-CoA + NADPH + H+ (R09738, EC 1.3.1.86). Catalysed by crotonyl-CoA reductase: ccrA (CGZ69_30580).
* Crotonoyl-CoA <=> Butanoyl-CoA. Butanoyl-CoA + NAD+ <=> Crotonoyl-CoA + NADH + H+ (R01171, EC 1.3.1.44). Catalysed by enoyl-[acyl-carrier protein] reductase / trans-2-enoyl-CoA reductase (NAD+): CGZ69_35250.
* 3-Oxopropanoate <=> beta-Alanine. beta-Alanine + 2-Oxoglutarate <=> 3-Oxopropanoate + L-Glutamate (R00908, EC 2.6.1.19, 2.6.1.55). Catalysed by 4-aminobutyrate aminotransferase: CGZ69_30350; 4-aminobutyrate aminotransferase / (S)-3-amino-2-methylpropionate transaminase / 5-aminovalerate transaminase: gabT; taurine---2-oxoglutarate transaminase: CGZ69_19270.
* Propanoyl-CoA <=> Propanoyl phosphate. Propanoyl-CoA + Orthophosphate <=> Propanoyl phosphate + CoA (R00921, EC 2.3.1.8). Catalysed by phosphate acetyltransferase: CGZ69_24940.
* Methylmalonate <=> (R)-Methylmalonyl-CoA. Methylmalonate + CoA + ATP <=> (R)-Methylmalonyl-CoA + AMP + Diphosphate (R03383, EC 6.2.1.-). Catalysed by malonyl-CoA/methylmalonyl-CoA synthetase: CGZ69_11090.
* Propanoyl-CoA <=> 2-Methylacetoacetyl-CoA. Propanoyl-CoA + Acetyl-CoA <=> CoA + 2-Methylacetoacetyl-CoA (R00927, EC 2.3.1.16). Catalysed by acetyl-CoA acyltransferase: CGZ69_10470, CGZ69_28770, CGZ69_33775, CGZ69_33945.
* Propanoyl-CoA <=> Enzyme N6-(S-propyldihydrolipoyl)lysine. Propanoyl-CoA + Enzyme N6-(dihydrolipoyl)lysine <=> CoA + Enzyme N6-(S-propyldihydrolipoyl)lysine (R10998, EC 2.3.1.168). Catalysed by 2-oxoisovalerate dehydrogenase E2 component (dihydrolipoyl transacylase): CGZ69_18225, CGZ69_18305.
* 2-Chloro-3-oxoadipate <=> 2,5-Dichloro-4-oxohex-2-enedioate. 2,5-Dichloro-4-oxohex-2-enedioate + 2 NADH + 2 H+ <=> 2-Chloro-3-oxoadipate + Hydrochloric acid + 2 NAD+ (R06848, EC 1.3.1.32). Catalysed by maleylacetate reductase: CGZ69_14810.
* Fumarate <=> L-Aspartate. L-Aspartate <=> Fumarate + Ammonia (R00490, EC 4.3.1.1). Catalysed by aspartate ammonia-lyase: aspA (CGZ69_02155).
* L-Glutamate <=> L-Glutamine. L-Glutamine + H2O <=> L-Glutamate + Ammonia (R00256, EC 3.5.1.2, 6.3.5.5). Catalysed by glutaminase: CGZ69_20565; carbamoyl-phosphate synthase small subunit: CGZ69_05880; phosphoribosylformylglycinamidine synthase subunit PurQ / glutaminase: CGZ69_17170.
* L-Glutamate <=> D-Glutamate (R00260, EC 5.1.1.3). Catalysed by glutamate racemase: CGZ69_04025.
* 2-Oxoglutarate <=> L-Glutamate. 2 L-Glutamate + NADP+ <=> L-Glutamine + 2-Oxoglutarate + NADPH + H+ (R00114, EC 1.4.1.13). Catalysed by glutamate synthase (NADPH) large chain: CGZ69_08685; glutamate synthase (NADPH) small chain: gltD.
* L-Glutamate <=> (S)-1-Pyrroline-5-carboxylate. (S)-1-Pyrroline-5-carboxylate + NAD+ + 2 H2O <=> L-Glutamate + NADH + H+ (R00707, EC 1.2.1.88). Catalysed by 1-pyrroline-5-carboxylate dehydrogenase: pruA.
* 2-Oxoglutarate <=> L-Glutamate. L-Glutamate + NAD+ + H2O <=> 2-Oxoglutarate + Ammonia + NADH + H+ (R00243, EC 1.4.1.2). Catalysed by glutamate dehydrogenase: CGZ69_13480.
* Glycine + 2-Oxoglutarate <=> Glyoxylate + L-Glutamate. Glycine + H2O + Oxygen <=> Glyoxylate + Ammonia + Hydrogen peroxide (R00366, EC 1.4.3.3). Catalysed by D-amino-acid oxidase: CGZ69_29245, CGZ69_31770.
* Glyoxylate <=> 2-Hydroxy-3-oxopropanoate. 2 Glyoxylate <=> 2-Hydroxy-3-oxopropanoate + CO2 (R00013, EC 4.1.1.47). Catalysed by tartronate-semialdehyde synthase: gcl (CGZ69_29685).
* (4R)-4-Hydroxy-2-oxoglutarate <=> L-erythro-4-Hydroxyglutamate. L-erythro-4-Hydroxyglutamate + 2-Oxoglutarate <=> (4R)-4-Hydroxy-2-oxoglutarate + L-Glutamate (R05052, EC 2.6.1.1). Catalysed by aspartate aminotransferase: CGZ69_20970.
* L-erythro-4-Hydroxyglutamate <=> L-1-Pyrroline-3-hydroxy-5-carboxylate. L-1-Pyrroline-3-hydroxy-5-carboxylate + NAD+ + 2 H2O <=> L-erythro-4-Hydroxyglutamate + NADH + H+ (R04444, EC 1.2.1.88). Catalysed by 1-pyrroline-5-carboxylate dehydrogenase: pruA.
* L-erythro-4-Hydroxyglutamate <=> L-1-Pyrroline-3-hydroxy-5-carboxylate. L-1-Pyrroline-3-hydroxy-5-carboxylate + NADP+ + 2 H2O <=> L-erythro-4-Hydroxyglutamate + NADPH + H+ (R04445, EC 1.2.1.88). Catalysed by 1-pyrroline-5-carboxylate dehydrogenase: pruA.
* L-erythro-4-Hydroxyglutamate <=> L-4-Hydroxyglutamate semialdehyde. L-erythro-4-Hydroxyglutamate + NADH + H+ <=> L-4-Hydroxyglutamate semialdehyde + NAD+ + H2O (R05051, EC 1.2.1.88). Catalysed by 1-pyrroline-5-carboxylate dehydrogenase: pruA.
* Glyoxylate <=> Glycolate. Glycolate + Acceptor <=> Glyoxylate + Reduced acceptor (R00476, EC 1.1.99.14). Catalysed by glycolate dehydrogenase FAD-linked subunit: CGZ69_13165.
* Hydroxypyruvate <=> 2-Hydroxy-3-oxopropanoate (R01394, EC 5.3.1.22). Catalysed by hydroxypyruvate isomerase: CGZ69_29705.
* Glycine <=> L-2-Amino-3-oxobutanoic acid. Acetyl-CoA + Glycine <=> CoA + L-2-Amino-3-oxobutanoic acid (R00371, EC 2.3.1.29). Catalysed by glycine C-acetyltransferase: CGZ69_33400.
* Glycine <=> L-Threonine. L-Threonine <=> Glycine + Acetaldehyde (R00751, EC 4.1.2.48). Catalysed by threonine aldolase: CGZ69_04240.
* L-Threonine <=> L-2-Amino-3-oxobutanoic acid. L-Threonine + NAD+ <=> L-2-Amino-3-oxobutanoic acid + NADH + H+ (R01465, EC 1.1.1.103). Catalysed by threonine 3-dehydrogenase: CGZ69_33395.
* Acetate <=> Acetyl-CoA. ATP + Acetate + CoA <=> ADP + Acetyl-CoA + Orthophosphate (R00229, EC 6.2.1.13). Catalysed by acetate---CoA ligase (ADP-forming): CGZ69_15535.
* Acetate <=> Acetyl adenylate. ATP + Acetate <=> Diphosphate + Acetyl adenylate (R00316, EC 6.2.1.1). Catalysed by acetyl-CoA synthetase: acs.
* Acetyl adenylate <=> Acetyl-CoA. Acetyl adenylate + CoA <=> AMP + Acetyl-CoA (R00236, EC 6.2.1.1). Catalysed by acetyl-CoA synthetase: acs.
* Acetaldehyde <=> Acetate. Acetaldehyde + NAD+ + H2O <=> Acetate + NADH + H+ (R00710, EC 1.2.1.3). Catalysed by aldehyde dehydrogenase (NAD+): CGZ69_10460, CGZ69_19755, CGZ69_22150, CGZ69_34025.
* Acetaldehyde <=> Acetate. Acetaldehyde + NADP+ + H2O <=> Acetate + NADPH + H+ (R00711, EC 1.2.1.-). Catalysed by aldehyde dehydrogenase: CGZ69_24155.
* Acetyl phosphate <=> Acetate. Acetyl phosphate + H2O <=> Acetate + Orthophosphate (R00317, EC 3.6.1.7). Catalysed by acylphosphatase: CGZ69_25975.
* Pyruvate <=> (R)-Lactate. (R)-Lactate + NAD+ <=> Pyruvate + NADH + H+ (R00704, EC 1.1.1.28). Catalysed by D-lactate dehydrogenase: CGZ69_09170.
* Pyruvate <=> L-Cysteine. L-Cysteine + H2O <=> Hydrogen sulfide + Pyruvate + Ammonia (R00782, EC 4.4.1.1, 4.4.1.28). Catalysed by cystathionine gamma-lyase: CGZ69_17730; L-cysteine desulfidase: CGZ69_04070.
* L-Cystine <=> Thiocysteine. L-Cystine + H2O <=> Pyruvate + Ammonia + Thiocysteine (R02408, EC 4.4.1.1). Catalysed by cystathionine gamma-lyase: CGZ69_17730.
* L-Cysteate <=> 3-Sulfopyruvate. L-Cysteate + 2-Oxoglutarate <=> 3-Sulfopyruvate + L-Glutamate (R02433, EC 2.6.1.1). Catalysed by aspartate aminotransferase: CGZ69_20970.
* D-Alanine <=> D-Alanyl-D-alanine. ATP + 2 D-Alanine <=> ADP + Orthophosphate + D-Alanyl-D-alanine (R01150, EC 6.3.2.4). Catalysed by D-alanine-D-alanine ligase: CGZ69_25885.
* Pyruvate <=> Mercaptopyruvate. Mercaptopyruvate + Thioredoxin <=> Hydrogen sulfide + Pyruvate + Thioredoxin disulfide (R03105, EC 2.8.1.2). Catalysed by thiosulfate/3-mercaptopyruvate sulfurtransferase: CGZ69_16605, CGZ69_27470.
* L-Cysteine <=> D-Cysteine (R00903, EC 5.1.1.10). Catalysed by amino-acid racemase: CGZ69_13875.
* Pyruvate <=> Acetate. Pyruvate + Ubiquinone + H2O <=> Acetate + Ubiquinol + CO2 (R03145, EC 1.2.5.1). Catalysed by pyruvate dehydrogenase (quinone): CGZ69_03505, CGZ69_29485.
* 3-Sulfinylpyruvate <=> 3-Sulfino-L-alanine. 3-Sulfino-L-alanine + 2-Oxoglutarate <=> 3-Sulfinylpyruvate + L-Glutamate (R02619, EC 2.6.1.1). Catalysed by aspartate aminotransferase: CGZ69_20970.
* L-Cysteine + [Enzyme]-cysteine <=> [Enzyme]-S-sulfanylcysteine. [Enzyme]-cysteine + L-Cysteine <=> [Enzyme]-S-sulfanylcysteine + L-Alanine (R07460, EC 2.8.1.7). Catalysed by cysteine desulfurase: CGZ69_09345, CGZ69_25430.
* 3-Sulfino-L-alanine <=> Hypotaurine. 3-Sulfino-L-alanine <=> Hypotaurine + CO2 (R02466, EC 4.1.1.15). Catalysed by glutamate decarboxylase: CGZ69_19775.
* Taurine <=> L-Cysteate. L-Cysteate <=> Taurine + CO2 (R01682, EC 4.1.1.15). Catalysed by glutamate decarboxylase: CGZ69_19775.
* Taurine <=> Sulfoacetaldehyde. Taurine + 2-Oxoglutarate <=> Sulfoacetaldehyde + L-Glutamate (R01684, EC 2.6.1.55). Catalysed by taurine---2-oxoglutarate transaminase: CGZ69_19270.
* Mercaptopyruvate <=> L-Cysteine. L-Cysteine + 2-Oxoglutarate <=> Mercaptopyruvate + Glutamate (R00896, EC 2.6.1.1). Catalysed by aspartate aminotransferase: CGZ69_20970.
* Phosphoenolpyruvate <=> Pyruvate. Nucleoside triphosphate + Pyruvate <=> NDP + Phosphoenolpyruvate (R02320, EC 2.7.1.40). Catalysed by pyruvate kinase: pyk.
* Phosphoenolpyruvate <=> Enolpyruvoyl-2-diphospho-5'-guanosine. Phosphoenolpyruvate + GTP <=> Enolpyruvoyl-2-diphospho-5'-guanosine + Diphosphate (R12646, EC 2.7.7.105). Catalysed by 2-phospho-L-lactate/phosphoenolpyruvate guanylyltransferase: cofC.
* Enolpyruvoyl-2-diphospho-5'-guanosine <=> Dehydro coenzyme F420-0. Enolpyruvoyl-2-diphospho-5'-guanosine + 7,8-Didemethyl-8-hydroxy-5-deazariboflavin <=> GMP + Dehydro coenzyme F420-0 (R12648, EC 2.7.8.28). Catalysed by LPPG:FO 2-phospho-L-lactate transferase: CGZ69_13685.
* Dehydro coenzyme F420-0 <=> Coenzyme F420-0. Coenzyme F420-0 + FMN <=> Dehydro coenzyme F420-0 + Reduced FMN (R12720, EC 1.3.8.17). Catalysed by dehydro coenzyme F420 reductase / coenzyme F420-0:L-glutamate ligase / coenzyme F420-1:gamma-L-glutamate ligase: CGZ69_13690.
* Oxaloacetate <=> L-Aspartate. L-Aspartate + H2O + Oxygen <=> Oxaloacetate + Ammonia + Hydrogen peroxide (R00357, EC 1.4.3.16). Catalysed by L-aspartate oxidase: CGZ69_19945.
* 2-Oxoglutarate <=> Succinyl-CoA. 2-Oxoglutarate + CoA + NAD+ <=> Succinyl-CoA + CO2 + NADH + H+ (R08549, EC 1.2.1.105). Catalysed by dihydrolipoyl dehydrogenase: lpdA; multifunctional 2-oxoglutarate metabolism enzyme: CGZ69_23875.
* D-Glutamate <=> D-Glutamine. D-Glutamine + H2O <=> D-Glutamate + Ammonia (R01579, EC 3.5.1.2). Catalysed by glutaminase: CGZ69_20565; phosphoribosylformylglycinamidine synthase subunit PurQ / glutaminase: CGZ69_17170.
* L-Glutamine <=> D-Glutamine (R00579, EC 5.1.1.10). Catalysed by amino-acid racemase: CGZ69_13875.
* (3S)-Citramalyl-CoA <=> (S)-2-Methylmalate. Succinyl-CoA + (S)-2-Methylmalate <=> Succinate + (3S)-Citramalyl-CoA (R03154, EC 2.8.3.22). Catalysed by itaconate CoA-transferase: CGZ69_07165.
* trans,trans-Farnesyl diphosphate <=> (1E,4S,5E,7R)-Germacra-1(10),5-dien-11-ol. trans,trans-Farnesyl diphosphate + H2O <=> (1E,4S,5E,7R)-Germacra-1(10),5-dien-11-ol + Diphosphate (R07647, EC 4.2.3.22). Catalysed by germacradienol/geosmin synthase: CGZ69_02405.
* 2-Methylpropanoyl-CoA <=> 2-Methylprop-2-enoyl-CoA. 2-Methylpropanoyl-CoA + Acceptor <=> 2-Methylprop-2-enoyl-CoA + Reduced acceptor (R02661, EC 1.3.8.5, 1.3.8.7). Catalysed by acyl-CoA dehydrogenase: CGZ69_06990, CGZ69_33985; short-chain 2-methylacyl-CoA dehydrogenase: CGZ69_12615.
* 2-Methylprop-2-enoyl-CoA <=> (S)-3-Hydroxyisobutyryl-CoA. 2-Methylprop-2-enoyl-CoA + H2O <=> (S)-3-Hydroxyisobutyryl-CoA (R04224, EC 4.2.1.17). Catalysed by enoyl-CoA hydratase: CGZ69_25135; 3-hydroxyacyl-CoA dehydrogenase / enoyl-CoA hydratase / 3-hydroxybutyryl-CoA epimerase: CGZ69_31655.
* (S)-Methylmalonate semialdehyde <=> Propanoyl-CoA. (S)-Methylmalonate semialdehyde + CoA + NAD+ <=> Propanoyl-CoA + CO2 + NADH + H+ (R00935, EC 1.2.1.27). Catalysed by malonate-semialdehyde dehydrogenase (acetylating) / methylmalonate-semialdehyde dehydrogenase: mmsA.
* (S)-Methylmalonate semialdehyde <=> Methylmalonate. (S)-Methylmalonate semialdehyde + NAD+ + H2O <=> Methylmalonate + NADH + H+ (R03869, EC 1.2.1.3). Catalysed by aldehyde dehydrogenase (NAD+): CGZ69_10460, CGZ69_19755, CGZ69_22150, CGZ69_34025.
* (S)-Methylmalonate semialdehyde <=> L-3-Aminoisobutanoate. L-3-Aminoisobutanoate + 2-Oxoglutarate <=> (S)-Methylmalonate semialdehyde + L-Glutamate (R04188, EC 2.6.1.22). Catalysed by 4-aminobutyrate aminotransferase / (S)-3-amino-2-methylpropionate transaminase / 5-aminovalerate transaminase: gabT.
* 2-Methylpropanoyl-CoA <=> [Dihydrolipoyllysine-residue (2-methylpropanoyl)transferase] S-(2-methylpropanoyl)dihydrolipoyllysine. 2-Methylpropanoyl-CoA + Enzyme N6-(dihydrolipoyl)lysine <=> CoA + [Dihydrolipoyllysine-residue (2-methylpropanoyl)transferase] S-(2-methylpropanoyl)dihydrolipoyllysine (R02662, EC 2.3.1.168). Catalysed by 2-oxoisovalerate dehydrogenase E2 component (dihydrolipoyl transacylase): CGZ69_18225, CGZ69_18305.
* Phenylpyruvate <=> 2-Hydroxyphenylacetate. Phenylpyruvate + Oxygen <=> 2-Hydroxyphenylacetate + CO2 (R01372, EC 1.13.11.27). Catalysed by 4-hydroxyphenylpyruvate dioxygenase: hppD.
* 2-Phenylacetamide <=> Phenylacetic acid. 2-Phenylacetamide + H2O <=> Phenylacetic acid + Ammonia (R02540, EC 3.5.1.4). Catalysed by amidase: CGZ69_29990, CGZ69_30375.
* Maleylpyruvate <=> 3-Fumarylpyruvate (R03868, EC 5.2.1.4). Catalysed by maleylpyruvate isomerase: CGZ69_08390.
* L-Phenylalanine <=> 2-Phenylacetamide. L-Phenylalanine + Oxygen <=> 2-Phenylacetamide + CO2 (R00698, EC 1.11.1.21). Catalysed by catalase-peroxidase: katG (CGZ69_02175).
* L-Tyrosine + 3,4-Dihydroxy-L-phenylalanine <=> Dopaquinone. 3,4-Dihydroxy-L-phenylalanine + L-Tyrosine + Oxygen <=> Dopaquinone + 3,4-Dihydroxy-L-phenylalanine + H2O (R02078, EC 1.14.18.1). Catalysed by tyrosinase: CGZ69_30745.
* Mandelonitrile <=> Prunasin. Prunasin + H2O <=> Mandelonitrile + D-Glucose (R02558, EC 3.2.1.21). Catalysed by beta-glucosidase: CGZ69_29225, CGZ69_31710.
* Prunasin <=> Amygdalin. Prunasin + D-Glucose <=> Amygdalin + H2O (R02985, EC 3.2.1.21). Catalysed by beta-glucosidase: CGZ69_29225, CGZ69_31710.
* Quercetin <=> Isoquercitrin. Isoquercitrin + H2O <=> Quercetin + beta-D-Glucose (R13065, EC 3.2.1.21). Catalysed by beta-glucosidase: CGZ69_29225, CGZ69_31710.
* 4-Coumaryl alcohol <=> p-Hydroxyphenyl lignin (R04007, EC 1.11.1.21). Catalysed by catalase-peroxidase: katG.
* Coniferyl alcohol <=> Guaiacyl lignin (R02596, EC 1.11.1.21). Catalysed by catalase-peroxidase: katG.
* Sinapyl alcohol <=> Syringyl lignin (R03919, EC 1.11.1.21). Catalysed by catalase-peroxidase: katG.
* Itaconate <=> Itaconyl-CoA. ATP + Itaconate + CoA <=> ADP + Orthophosphate + Itaconyl-CoA (R02404, EC 6.2.1.5). Catalysed by succinyl-CoA synthetase alpha subunit: CGZ69_21590; succinyl-CoA synthetase beta subunit: CGZ69_21585.
* Itaconate <=> Itaconyl-CoA. Succinyl-CoA + Itaconate <=> Succinate + Itaconyl-CoA (R02407, EC 2.8.3.-). Catalysed by itaconate CoA-transferase: CGZ69_07165.
* D-Fructose 6-phosphate <=> D-Fructose 1,6-bisphosphate. Diphosphate + D-Fructose 6-phosphate <=> Orthophosphate + D-Fructose 1,6-bisphosphate (R00764, EC 2.7.1.90). Catalysed by ATP-dependent phosphofructokinase / diphosphate-dependent phosphofructokinase: CGZ69_04695, CGZ69_09175, CGZ69_24945.
* D-Ribulose 5-phosphate <=> D-Ribitol 5-phosphate. D-Ribitol 5-phosphate + NADP+ <=> D-Ribulose 5-phosphate + NADPH + H+ (R01525, EC 1.1.1.405). Catalysed by ribitol-5-phosphate 2-dehydrogenase (NADP+) / D-ribitol-5-phosphate cytidylyltransferase: CGZ69_11785.
* GTP <=> Guanosine 3'-diphosphate 5'-triphosphate. ATP + GTP <=> AMP + Guanosine 3'-diphosphate 5'-triphosphate (R00429, EC 2.7.6.5). Catalysed by GTP diphosphokinase / guanosine-3',5'-bis(diphosphate) 3'-diphosphatase: CGZ69_06035, CGZ69_27190.
* Guanosine 3'-diphosphate 5'-triphosphate <=> Guanosine 3',5'-bis(diphosphate). Guanosine 3'-diphosphate 5'-triphosphate + H2O <=> Guanosine 3',5'-bis(diphosphate) + Orthophosphate (R03409, EC 3.6.1.11, 3.6.1.40). Catalysed by exopolyphosphatase / guanosine-5'-triphosphate,3'-diphosphate pyrophosphatase: CGZ69_14035, CGZ69_20075.
* Guanosine 3',5'-bis(diphosphate) <=> GDP. Guanosine 3',5'-bis(diphosphate) + H2O <=> GDP + Diphosphate (R00336, EC 3.1.7.2). Catalysed by GTP diphosphokinase / guanosine-3',5'-bis(diphosphate) 3'-diphosphatase: CGZ69_06035, CGZ69_27190.
* GDP <=> GTP. GTP + Pyruvate <=> GDP + Phosphoenolpyruvate (R00430, EC 2.7.1.40). Catalysed by pyruvate kinase: pyk.
* GTP <=> 3',5'-Cyclic GMP. GTP <=> 3',5'-Cyclic GMP + Diphosphate (R00434, EC 4.6.1.1). Catalysed by adenylate cyclase: CGZ69_22240.
* Guanine <=> GMP. GMP + Diphosphate <=> Guanine + 5-Phospho-alpha-D-ribose 1-diphosphate (R01229, EC 2.4.2.8). Catalysed by hypoxanthine phosphoribosyltransferase: hpt (CGZ69_19820).
* Xanthine <=> Xanthosine 5'-phosphate. Xanthosine 5'-phosphate + Diphosphate <=> Xanthine + 5-Phospho-alpha-D-ribose 1-diphosphate (R02142, EC 2.4.2.8). Catalysed by hypoxanthine phosphoribosyltransferase: hpt.
* Xanthosine 5'-phosphate <=> Xanthosine. Xanthosine 5'-phosphate + H2O <=> Xanthosine + Orthophosphate (R02719, EC 3.1.3.5). Catalysed by 5'-nucleotidase: CGZ69_16675; 5'-nucleotidase: CGZ69_12875.
* Xanthosine <=> Xanthine. Xanthosine + Orthophosphate <=> Xanthine + alpha-D-Ribose 1-phosphate (R02297, EC 2.4.2.1). Catalysed by purine-nucleoside phosphorylase: CGZ69_22170.
* dGTP <=> dGMP. dGTP + H2O <=> dGMP + Diphosphate (R01855, EC 3.6.1.-). Catalysed by XTP/dITP diphosphohydrolase: rdgB (CGZ69_13045).
* dGTP <=> Deoxyguanosine. dGTP + H2O <=> Deoxyguanosine + Triphosphate (R01856, EC 3.1.5.1). Catalysed by dGTPase: CGZ69_11230.
* Deoxyguanosine <=> dGMP. dGMP + H2O <=> Deoxyguanosine + Orthophosphate (R01968, EC 3.1.3.5). Catalysed by 5'-nucleotidase: CGZ69_16675; 5'-nucleotidase: CGZ69_12875.
* Deoxyguanosine <=> Guanine. Deoxyguanosine + Orthophosphate <=> Guanine + 2-Deoxy-D-ribose 1-phosphate (R01969, EC 2.4.2.1). Catalysed by purine-nucleoside phosphorylase: CGZ69_22170.
* Tetrahydrofolate <=> 10-Formyltetrahydrofolate. 10-Formyltetrahydrofolate + H2O <=> Formate + Tetrahydrofolate (R00944, EC 3.5.1.10). Catalysed by formyltetrahydrofolate deformylase: purU (CGZ69_15620).
* Folinic acid <=> 5,10-Methenyltetrahydrofolate. ATP + Folinic acid + H+ <=> ADP + Orthophosphate + 5,10-Methenyltetrahydrofolate (R02301, EC 6.3.3.2). Catalysed by 5-formyltetrahydrofolate cyclo-ligase: CGZ69_14695.
* Tetrahydrofolate <=> 10-Formyltetrahydrofolate. L-Methionyl-tRNA + 10-Formyltetrahydrofolate <=> Tetrahydrofolate + N-Formylmethionyl-tRNA (R03940, EC 2.1.2.9). Catalysed by methionyl-tRNA formyltransferase: CGZ69_05825.
* Tetrahydrofolate <=> 5,10-Methenyltetrahydrofolate. 5'-Phosphoribosylglycinamide + 5,10-Methenyltetrahydrofolate + H2O <=> 5'-Phosphoribosyl-N-formylglycinamide + Tetrahydrofolate (R04326, EC 2.1.2.2). Catalysed by phosphoribosylglycinamide formyltransferase 1: CGZ69_21610, CGZ69_25205.
* Thiosulfate <=> Sulfite. Thiosulfate + Cyanide ion <=> Sulfite + Thiocyanate (R01931, EC 2.8.1.1). Catalysed by thiosulfate/3-mercaptopyruvate sulfurtransferase: CGZ69_16605, CGZ69_27470.
* Adenylyl sulfate <=> P1,P4-Bis(5'-adenosyl)tetraphosphate. Adenylyl sulfate + ATP <=> Sulfate + P1,P4-Bis(5'-adenosyl)tetraphosphate (R01618, EC 2.7.7.53). Catalysed by ATP adenylyltransferase: CGZ69_06120.
* AMP <=> Adenosine. ATP + Adenosine <=> ADP + AMP (R00185, EC 2.7.1.20). Catalysed by adenosine kinase: CGZ69_09350.
* Adenosine <=> Adenine. Adenosine + Orthophosphate <=> Adenine + alpha-D-Ribose 1-phosphate (R01561, EC 2.4.2.1). Catalysed by purine-nucleoside phosphorylase: CGZ69_22170; purine-nucleoside/S-methyl-5'-thioadenosine phosphorylase / adenosine deaminase: CGZ69_08960.
* AMP <=> Adenine. AMP + Diphosphate <=> Adenine + 5-Phospho-alpha-D-ribose 1-diphosphate (R00190, EC 2.4.2.7). Catalysed by adenine phosphoribosyltransferase: CGZ69_06040.
* P1,P4-Bis(5'-adenosyl)tetraphosphate <=> ADP. ADP + ATP <=> Orthophosphate + P1,P4-Bis(5'-adenosyl)tetraphosphate (R00126, EC 2.7.7.53). Catalysed by ATP adenylyltransferase: CGZ69_06120.
* ATP <=> 3',5'-Cyclic AMP. ATP <=> 3',5'-Cyclic AMP + Diphosphate (R00089, EC 4.6.1.1). Catalysed by adenylate cyclase: CGZ69_22240.
* dATP <=> dADP. dATP + Pyruvate <=> dADP + Phosphoenolpyruvate (R01138, EC 2.7.1.40). Catalysed by pyruvate kinase: pyk.
* dADP <=> dAMP. ATP + dAMP <=> ADP + dADP (R01547, EC 2.7.4.3). Catalysed by adenylate kinase: CGZ69_21185.
* dAMP <=> Deoxyadenosine. dAMP + H2O <=> Deoxyadenosine + Orthophosphate (R02088, EC 3.1.3.5). Catalysed by 5'-nucleotidase: CGZ69_16675; 5'-nucleotidase: CGZ69_12875.
* Deoxyadenosine <=> Deoxyinosine. Deoxyadenosine + H2O <=> Deoxyinosine + Ammonia (R02556, EC 3.5.4.4). Catalysed by adenosine deaminase: CGZ69_20965, CGZ69_22090, CGZ69_30670.
* Deoxyadenosine <=> Adenine. Deoxyadenosine + Orthophosphate <=> Adenine + 2-Deoxy-D-ribose 1-phosphate (R02557, EC 2.4.2.1). Catalysed by purine-nucleoside phosphorylase: CGZ69_22170.
* Methanesulfonic acid <=> Sulfite. Methanesulfonic acid + Reduced FMN + Oxygen <=> FMN + Sulfite + H2O + Formaldehyde (R10206, EC 1.14.14.34, 1.14.14.5). Catalysed by FMN reductase: CGZ69_18460.
* L-Methionine <=> Methanethiol. L-Methionine + H2O <=> Methanethiol + Ammonia + 2-Oxobutanoate (R00654, EC 4.4.1.11). Catalysed by methionine-gamma-lyase: CGZ69_05005.
* Cob(I)yrinate a,c diamide <=> Adenosyl cobyrinate a,c diamide. Cob(I)yrinate a,c diamide + ATP <=> Adenosyl cobyrinate a,c diamide + Triphosphate (R05220, EC 2.5.1.17). Catalysed by cob(I)alamin adenosyltransferase: CGZ69_24755; cob(I)alamin adenosyltransferase: cobO.
* 1-(5'-Phosphoribosyl)-5-amino-4-imidazolecarboxamide <=> 5-Amino-4-imidazolecarboxyamide. 1-(5'-Phosphoribosyl)-5-amino-4-imidazolecarboxamide + Diphosphate <=> 5-Amino-4-imidazolecarboxyamide + 5-Phospho-alpha-D-ribose 1-diphosphate (R04378, EC 2.4.2.7). Catalysed by adenine phosphoribosyltransferase: CGZ69_06040.
* Inosine <=> Hypoxanthine. Inosine + H2O <=> Hypoxanthine + D-Ribose (R01770, EC 3.2.2.2). Catalysed by inosine/uridine nucleosidase: CGZ69_04725.
* Hypoxanthine <=> Adenine. Adenine + H2O <=> Hypoxanthine + Ammonia (R01244, EC 3.5.4.2). Catalysed by adenine deaminase: CGZ69_11505.
* Hypoxanthine <=> Deoxyinosine. Deoxyinosine + Orthophosphate <=> Hypoxanthine + 2-Deoxy-D-ribose 1-phosphate (R02748, EC 2.4.2.1). Catalysed by purine-nucleoside phosphorylase: CGZ69_22170.
* IMP <=> Hypoxanthine. IMP + Diphosphate <=> Hypoxanthine + 5-Phospho-alpha-D-ribose 1-diphosphate (R01132, EC 2.4.2.8). Catalysed by hypoxanthine phosphoribosyltransferase: hpt.
* IMP <=> GMP. IMP + Ammonia + NADP+ <=> GMP + NADPH + H+ (R01134, EC 1.7.1.7). Catalysed by GMP reductase: CGZ69_05745.
* Dimethylallyl diphosphate <=> tRNA containing 6-isopentenyladenosine. Dimethylallyl diphosphate + tRNA adenine <=> Diphosphate + tRNA containing 6-isopentenyladenosine (R01122, EC 2.5.1.75). Catalysed by tRNA dimethylallyltransferase: CGZ69_27175.
* 3-Methyl-2-oxobutanoic acid <=> L-Valine. L-Valine + Pyruvate <=> 3-Methyl-2-oxobutanoic acid + L-Alanine (R01215, EC 2.6.1.66). Catalysed by alanine-synthesizing transaminase: CGZ69_08465, CGZ69_22475.
* 3-Methyl-2-oxobutanoic acid <=> L-Valine. L-Valine + H2O + NAD+ <=> 3-Methyl-2-oxobutanoic acid + Ammonia + NADH + H+ (R01434, EC 1.4.1.23). Catalysed by valine dehydrogenase (NAD+): CGZ69_17135.
* 3-Methyl-2-oxobutanoic acid <=> [Dihydrolipoyllysine-residue (2-methylpropanoyl)transferase] S-(2-methylpropanoyl)dihydrolipoyllysine. 3-Methyl-2-oxobutanoic acid + Enzyme N6-(lipoyl)lysine <=> [Dihydrolipoyllysine-residue (2-methylpropanoyl)transferase] S-(2-methylpropanoyl)dihydrolipoyllysine + CO2 (R01701, EC 1.2.4.4). Catalysed by 2-oxoisovalerate dehydrogenase E1 component subunit alpha: pdhA; 2-oxoisovalerate dehydrogenase E1 component subunit beta: CGZ69_18220, CGZ69_18300.
* 2-Oxobutanoate <=> 2-(alpha-Hydroxypropyl)thiamine diphosphate. 2-Oxobutanoate + Thiamin diphosphate <=> 2-(alpha-Hydroxypropyl)thiamine diphosphate + CO2 (R10996, EC 1.2.4.4). Catalysed by 2-oxoisovalerate dehydrogenase E1 component subunit alpha: pdhA; 2-oxoisovalerate dehydrogenase E1 component subunit beta: CGZ69_18220, CGZ69_18300.
* 2-(alpha-Hydroxypropyl)thiamine diphosphate <=> Enzyme N6-(S-propyldihydrolipoyl)lysine. 2-(alpha-Hydroxypropyl)thiamine diphosphate + Enzyme N6-(lipoyl)lysine <=> Enzyme N6-(S-propyldihydrolipoyl)lysine + Thiamin diphosphate (R10997, EC 1.2.4.4). Catalysed by 2-oxoisovalerate dehydrogenase E1 component subunit alpha: pdhA; 2-oxoisovalerate dehydrogenase E1 component subunit beta: CGZ69_18220, CGZ69_18300.
* (S)-3-Methyl-2-oxopentanoic acid <=> [Dihydrolipoyllysine-residue (2-methylpropanoyl)transferase] S-(2-methylbutanoyl)dihydrolipoyllysine. (S)-3-Methyl-2-oxopentanoic acid + Enzyme N6-(lipoyl)lysine <=> [Dihydrolipoyllysine-residue (2-methylpropanoyl)transferase] S-(2-methylbutanoyl)dihydrolipoyllysine + CO2 (R04225, EC 1.2.4.4). Catalysed by 2-oxoisovalerate dehydrogenase E1 component subunit alpha: pdhA; 2-oxoisovalerate dehydrogenase E1 component subunit beta: CGZ69_18220, CGZ69_18300.
* (S)-2-Methylbutanoyl-CoA <=> [Dihydrolipoyllysine-residue (2-methylpropanoyl)transferase] S-(2-methylbutanoyl)dihydrolipoyllysine. (S)-2-Methylbutanoyl-CoA + Enzyme N6-(dihydrolipoyl)lysine <=> CoA + [Dihydrolipoyllysine-residue (2-methylpropanoyl)transferase] S-(2-methylbutanoyl)dihydrolipoyllysine (R03174, EC 2.3.1.168). Catalysed by 2-oxoisovalerate dehydrogenase E2 component (dihydrolipoyl transacylase): CGZ69_18225, CGZ69_18305.
* alpha-D-Glucose <=> D-Fructose (R00878, EC 5.3.1.5). Catalysed by xylose isomerase: xylA (CGZ69_31275).
* D-Fructose <=> D-Fructose 6-phosphate. ATP + D-Fructose <=> ADP + D-Fructose 6-phosphate (R00760, EC 2.7.1.4). Catalysed by fructokinase: CGZ69_03160, CGZ69_32970.
* D-Fructose 1-phosphate <=> Glycerone phosphate. D-Fructose 1-phosphate <=> Glycerone phosphate + D-Glyceraldehyde (R02568, EC 4.1.2.13). Catalysed by fructose-bisphosphate aldolase, class II: CGZ69_19105, CGZ69_33040.
* D-Fructose 1-phosphate <=> D-Fructose 1,6-bisphosphate. ATP + D-Fructose 1-phosphate <=> ADP + D-Fructose 1,6-bisphosphate (R13203, EC 2.7.1.56). Catalysed by 1-phosphofructokinase: pfkB (CGZ69_03035).
* D-Fructose <=> D-Fructose 1-phosphate. Protein N(pi)-phospho-L-histidine + D-Fructose <=> Protein histidine + D-Fructose 1-phosphate (R03232, EC 2.7.1.202). Catalysed by fructose PTS system EIIA component: CGZ69_02045; fructose PTS system EIIBC or EIIC component: CGZ69_02050, CGZ69_03030.
* alpha-D-Glucose <=> beta-D-Glucose (R01602, EC 5.1.3.3). Catalysed by aldose 1-epimerase: CGZ69_19095.
* beta-D-Glucose <=> beta-D-Glucose 6-phosphate. ATP + beta-D-Glucose <=> ADP + beta-D-Glucose 6-phosphate (R01600, EC 2.7.1.2). Catalysed by glucokinase: CGZ69_02075, CGZ69_04190, CGZ69_16240, CGZ69_30250.
* beta-D-Glucose <=> beta-D-Glucose 6-phosphate. Polyphosphate + beta-D-Glucose <=> Polyphosphate + beta-D-Glucose 6-phosphate (R02187, EC 2.7.1.63). Catalysed by polyphosphate glucokinase: CGZ69_22820.
* alpha-D-Glucose <=> Dextrin. Dextrin + H2O <=> D-Glucose + Dextrin (R01791, EC 3.2.1.10). Catalysed by oligo-1,6-glucosidase: CGZ69_01925, CGZ69_34270.
* alpha-D-Glucose 6-phosphate <=> alpha-D-Glucose. Protein N(pi)-phospho-L-histidine + D-Glucose <=> Protein histidine + alpha-D-Glucose 6-phosphate (R02738, EC 2.7.1.199). Catalysed by sugar PTS system EIIA component: CGZ69_05410.
* CTP <=> CMP. CTP + H2O <=> CMP + Diphosphate (R00515, EC 3.6.1.-). Catalysed by nucleoside triphosphate pyrophosphatase: CGZ69_22205.
* CMP <=> Cytidine. CMP + H2O <=> Cytidine + Orthophosphate (R00511, EC 3.1.3.5). Catalysed by 5'-nucleotidase: CGZ69_16675; 5'-nucleotidase: CGZ69_12875.
* Cytidine <=> Uridine. Cytidine + H2O <=> Uridine + Ammonia (R01878, EC 3.5.4.5). Catalysed by cytidine deaminase: CGZ69_22055.
* Uridine <=> Uracil. Uridine + H2O <=> Uracil + D-Ribose (R01080, EC 3.2.2.3). Catalysed by inosine/uridine nucleosidase: CGZ69_04725.

The pathway described above: Metabolic pathways - Streptomyces peucetius subsp. caesius
KEGG pathway speu01100
